# Valine, leucine and isoleucine degradation - Candidate division TM6 bacterium GW2011_GWF2_28_16
KEGG pathway tmg00280
Organism: Candidate division TM6 bacterium GW2011_GWF2_28_16 (Prokaryotes > Bacteria > Bacteria incertae sedis > Bacteria candidate phyla)
Genes are placed on KEGG's reference pathway by orthology. The organism may not use every step.
Only part of this genome's gene assignments is listed here.
Class: Metabolism > Amino acid metabolism

Reactions
* Acetyl-CoA <=> Acetoacetyl-CoA. 2 Acetyl-CoA <=> CoA + Acetoacetyl-CoA (R00238, EC 2.3.1.9). Catalysed by acetyl-CoA C-acetyltransferase: US01_C0001G0066.
* Acetyl-CoA + Acetoacetyl-CoA => (S)-3-Hydroxy-3-methylglutaryl-CoA. (S)-3-Hydroxy-3-methylglutaryl-CoA + CoA <=> Acetyl-CoA + H2O + Acetoacetyl-CoA (R01978, EC 2.3.3.10). Catalysed by hydroxymethylglutaryl-CoA synthase: US01_C0001G0065.
